Glycine, serine, alanine, and threonine metabolism in Butyricimonas virosa DSM 23226
Subsystem of AGORA 1.03 Butyricimonas virosa DSM 23226, a genome-scale metabolic model of Butyricimonas virosa DSM 23226. It holds 12 reactions and 18 genes.

1. aspartate-semialdehyde dehydrogenase (ASAD), EC 1.2.1.11
   L-Aspartate 4-semialdehyde + NADP+ + phosphate <-> 4-Phospho-L-aspartate + H+ + NADPH  (cytosol)
   Genes: g.207074.CDS.1111 or g.207074.CDS.1111

2. aspartate kinase (ASPK), EC 2.7.2.4
   L-aspartate(1-) + ATP <-> 4-Phospho-L-aspartate + ADP  (cytosol)
   Genes: (g.207074.CDS.3386 or g.207074.CDS.2551) or g.207074.CDS.1574

3. Glycine Hydroxymethyltransferase, Reversible (GHMT2r), EC 2.1.2.1
   L-serine + 5,6,7,8-Tetrahydrofolate <-> Glycine + H2O + 5,10-Methylenetetrahydrofolate  (cytosol)
   Genes: g.207074.CDS.2897

4. glycine-cleavage complex (GCCa), EC 1.4.4.2
   Glycine + H+ + Lipoylprotein -> S-Aminomethyldihydrolipoylprotein + CO2  (cytosol)
   Genes: g.207074.CDS.1843

5. glycine cleavage complex (GCCb), EC 2.1.2.10
   S-Aminomethyldihydrolipoylprotein + 5,6,7,8-Tetrahydrofolate -> Dihydrolipolprotein + 5,10-Methylenetetrahydrofolate + Ammonium  (cytosol)
   Genes: (g.207074.CDS.3137 and g.207074.CDS.3178) or g.207074.CDS.2271

6. glycine-cleavage complex (GCCc), EC 1.8.1.4
   Dihydrolipolprotein + NAD+ -> H+ + Lipoylprotein + NADH  (cytosol)
   Genes: g.207074.CDS.2733 or (g.207074.CDS.3137 and g.207074.CDS.1843) or (unknown gene and g.207074.CDS.3137 and unknown gene)

7. glycine C-acetyltransferase (GLYAT), EC 2.3.1.29, 2.3.1.37
   Acetyl-CoA + Glycine <-> L-2-amino-3-oxobutanoic acid + CoA  (cytosol)
   Genes: g.207074.CDS.3062 or g.207074.CDS.2337

8. Threonine Aldolase (THRAr)
   L-threonine <-> acetaldehyde + Glycine  (cytosol)
   Genes: g.207074.CDS.1110

9. 3-Phospho-D-glycerateNAD+ 2-oxidoreductase (PGCDr)
   3-Phospho-D-glycerate + NAD+ <-> 3-phosphonatooxypyruvate(3-) + H+ + NADH  (cytosol)
   Genes: g.207074.CDS.3018 or g.207074.CDS.2829

10. Phosphoserine Transaminase (PSERT), EC 2.6.1.52
   3-phosphonatooxypyruvate(3-) + L-glutamate(1-) -> 2-Oxoglutarate + O-Phospho-L-serine  (cytosol)
   Genes: g.207074.CDS.3809

11. Threonine Synthase (THRS), EC 4.2.3.1
   H2O + O-phosphonato-L-homoserine(2-) -> phosphate + L-threonine  (cytosol)
   Genes: g.207074.CDS.3692

12. L-threonine dehydrogenase (THRD), EC 1.1.1.103
   NAD+ + L-threonine -> L-2-amino-3-oxobutanoic acid + H+ + NADH  (cytosol)
   Genes: g.207074.CDS.2792 or g.207074.CDS.2792